One subsystem of 2020948.0 (lanl/friendlyNets), a genome-scale metabolic model of Romboutsia maritimum: 13 reactions and 7 genes.
The model file names no subsystems; reactions are grouped by the subsystem or pathway that their identifiers have in BiGG, VMH, KEGG or MetaCyc, so a group may be only a fragment of its pathway.

1. 1-Deoxy-D-xylulose-5-phosphate isomeroreductase, EC 1.1.1.267
   2-C-methyl-D-erythritol4-phosphate + NADP <=> 1-deoxy-D-xylulose5-phosphate + NADPH + H+  (cytosol)
   Genes: WP_095405060.1

2. CTP: 2-C-Methyl-D-erythritol 4-phosphate cytidylyltransferase, EC 2.7.7.60
   CTP + 2-C-methyl-D-erythritol4-phosphate => PPi + 4--cytidine5-diphospho-2-C-methyl-D-erythritol  (cytosol)
   Genes: WP_095406039.1

3. ATP:4-(Cytidine 5'-diphospho)-2-C-methyl-D-erythritol 2-phosphotransferase, EC 2.7.1.148
   4--cytidine5-diphospho-2-C-methyl-D-erythritol + ATP => ADP + H+ + 2-phospho-4--cytidine5-diphospho-2-C-methyl-D-erythritol  (cytosol)
   Genes: WP_095406721.1

4. 2-Phospho-4-(cytidine 5'-diphospho)-2-C-methyl-D-erythritol CMP-lyase (cyclizing), EC 4.6.1.12
   2-phospho-4--cytidine5-diphospho-2-C-methyl-D-erythritol <=> 2-C-methyl-D-erythritol2-4-cyclodiphosphate + CMP  (cytosol)
   Genes: WP_095406040.1

5. (E)-4-hydroxy-3-methylbut-2-en-1-yl-diphosphate:oxidized ferredoxinoxidoreductase (hydrating), EC 1.17.7.1
   2 H+ + 2-C-methyl-D-erythritol2-4-cyclodiphosphate + 2 Reducedferredoxin => H2O + 1-Hydroxy-2-methyl-2-butenyl 4-diphosphate + 2 Oxidizedferredoxin  (cytosol)

6. 1-hydroxy-2-methyl-2-(E)-butenyl 4-diphosphate reductase (dmpp), EC 1.17.1.2
   1-Hydroxy-2-methyl-2-butenyl 4-diphosphate + NADH + H+ => DMAPP + H2O + NAD  (cytosol)
   Genes: WP_095405122.1

7. Dimethylallyl-diphosphate:isopentenyl-diphosphate, EC 2.5.1.1
   Isopentenyldiphosphate + DMAPP => PPi + H+ + Geranyldiphosphate  (cytosol)

8. Geranyl-diphosphate:isopentenyl-diphosphate geranyltrans-transferase, EC 2.5.1.10
   Geranyldiphosphate + Isopentenyldiphosphate => PPi + H+ + Farnesyldiphosphate  (cytosol)
   Genes: WP_095404800.1

9. (2E,6E)-farnesyl-diphosphate:isopentenyl-diphosphate farnesyltranstransferase (adding 4 isopentenyl units), EC 2.5.1.30
   4 Isopentenyldiphosphate + Farnesyldiphosphate => 4 PPi + 4 H+ + all-trans-Heptaprenyl diphosphate  (cytosol)
   Genes: WP_095405646.1

10. isopentenyl-diphosphate:NAD(P)+ oxidoreductase, EC 1.17.1.2
   NADPH + H+ + 1-Hydroxy-2-methyl-2-butenyl 4-diphosphate => H2O + NADP + Isopentenyldiphosphate  (cytosol)
   Genes: WP_095405122.1

11. (2E,6E)-farnesyl-diphosphate:isopentenyl-diphosphate cistransferase (adding 8 isopentenyl units), EC 2.5.1.31
   7 Isopentenyldiphosphate + trans,trans,cis-Geranylgeranyl diphosphate => 7 PPi + 7 H+ + Bactoprenyl diphosphate  (cytosol)

12. S-Adenosyl-L-methionine:protein-C-terminal-S-farnesyl-L-cysteine O-methyltransferase, EC 2.1.1.100
   Protein C-terminal S-farnesyl-L-cysteine methyl ester + S-Adenosyl-homocysteine => Protein C-terminal S-farnesyl-L-cysteine + S-Adenosyl-L-methionine  (cytosol)

13. prenylcycteine methylesterase, EC 3.1.1.-
   H+ + Methanol + Protein C-terminal S-farnesyl-L-cysteine => H2O + Protein C-terminal S-farnesyl-L-cysteine methyl ester  (cytosol)

Subsystem: Terpenoid backbone biosynthesis